A KEGG organism pathway
Organism: Campylobacter bilis (Prokaryotes > Bacteria > Campylobacterota > Campylobacter)
The steps and any description are KEGG's general ones. This genome's genes are matched to them by orthology.
Only part of this genome's gene assignments is listed here. (part 2 of 2)

Further reactions
- 3-Dehydroquinate <=> 3-Dehydroshikimate. 3-Dehydroquinate <=> 3-Dehydroshikimate + H2O (R03084, EC 4.2.1.10). Catalysed by 3-dehydroquinate dehydratase II: aroQ (ACEN41_00140).
- Shikimate 3-phosphate <=> 5-O-(1-Carboxyvinyl)-3-phosphoshikimate. Phosphoenolpyruvate + Shikimate 3-phosphate <=> Orthophosphate + 5-O-(1-Carboxyvinyl)-3-phosphoshikimate (R03460, EC 2.5.1.19). Catalysed by 3-phosphoshikimate 1-carboxyvinyltransferase: aroA (ACEN41_03775).
- 5-O-(1-Carboxyvinyl)-3-phosphoshikimate <=> Chorismate. 5-O-(1-Carboxyvinyl)-3-phosphoshikimate <=> Chorismate + Orthophosphate (R01714, EC 4.2.3.5). Catalysed by chorismate synthase: aroC (ACEN41_07090).
- Citrate <=> cis-Aconitate. Citrate <=> cis-Aconitate + H2O (R01325, EC 4.2.1.3). Catalysed by aconitate hydratase 2 / 2-methylisocitrate dehydratase: ACEN41_03550.
- cis-Aconitate <=> Isocitrate. Isocitrate <=> cis-Aconitate + H2O (R01900, EC 4.2.1.3). Catalysed by aconitate hydratase 2 / 2-methylisocitrate dehydratase: ACEN41_03550.
- (S)-Malate <=> Oxaloacetate. (S)-Malate + NAD+ <=> Oxaloacetate + NADH + H+ (R00342, EC 1.1.1.37). Catalysed by malate dehydrogenase: ACEN41_02160.
- Chorismate <=> Prephenate (R01715, EC 5.4.99.5). Catalysed by chorismate mutase / prephenate dehydratase: pheA (ACEN41_01105).
- Prephenate <=> Phenylpyruvate. Prephenate <=> Phenylpyruvate + H2O + CO2 (R01373, EC 4.2.1.51). Catalysed by chorismate mutase / prephenate dehydratase: pheA.
- Phenylpyruvate <=> L-Phenylalanine. L-Phenylalanine + 2-Oxoglutarate <=> Phenylpyruvate + L-Glutamate (R00694, EC 2.6.1.1, 2.6.1.9). Catalysed by aspartate aminotransferase: ACEN41_03245; histidinol-phosphate aminotransferase: hisC.
- L-Arogenate <=> L-Phenylalanine. L-Arogenate <=> L-Phenylalanine + H2O + CO2 (R00691, EC 4.2.1.51). Catalysed by chorismate mutase / prephenate dehydratase: pheA.
- trans,trans-Farnesyl diphosphate <=> di-trans,poly-cis-Undecaprenyl diphosphate. trans,trans-Farnesyl diphosphate + 8 Isopentenyl diphosphate <=> di-trans,poly-cis-Undecaprenyl diphosphate + 8 Diphosphate (R06447, EC 2.5.1.31). Catalysed by undecaprenyl diphosphate synthase: uppS (ACEN41_03505).
- trans,trans-Farnesyl diphosphate <=> all-trans-Octaprenyl diphosphate. trans,trans-Farnesyl diphosphate + 5 Isopentenyl diphosphate <=> all-trans-Octaprenyl diphosphate + 5 Diphosphate (R09248, EC 2.5.1.90). Catalysed by octaprenyl-diphosphate synthase: ACEN41_02205.
- Acyl-carrier protein + Malonyl-CoA <=> Malonyl-[acyl-carrier protein]. Malonyl-CoA + Acyl-carrier protein <=> CoA + Malonyl-[acyl-carrier protein] (R01626, EC 2.3.1.39). Catalysed by [acyl-carrier-protein] S-malonyltransferase: fabD (ACEN41_00325).
- Acetyl-CoA <=> Malonyl-CoA. ATP + Acetyl-CoA + HCO3- <=> ADP + Orthophosphate + Malonyl-CoA (R00742, EC 6.4.1.2). Catalysed by acetyl-CoA carboxylase, biotin carboxylase subunit: ACEN41_05630; acetyl-CoA carboxylase carboxyl transferase subunit alpha: ACEN41_01730; acetyl-CoA carboxylase carboxyl transferase subunit beta: accD (ACEN41_00375); acetyl-CoA carboxylase biotin carboxyl carrier protein: accB (ACEN41_05635).
- Malonyl-CoA <=> Dodecanoyl-[acyl-carrier protein]. Malonyl-CoA + Acetyl-CoA <=> Dodecanoyl-[acyl-carrier protein] (R11671). Catalysed by 3-oxoacyl-[acyl-carrier protein] reductase: fabG (ACEN41_01710); enoyl-[acyl-carrier protein] reductase I: fabI (ACEN41_06005); [acyl-carrier-protein] S-malonyltransferase: fabD.
- L-Aspartate <=> Oxaloacetate. L-Aspartate + 2-Oxoglutarate <=> Oxaloacetate + L-Glutamate (R00355, EC 2.6.1.1). Catalysed by aspartate aminotransferase: ACEN41_03245.
- Pyruvate <=> Phosphoenolpyruvate. ATP + Pyruvate <=> ADP + Phosphoenolpyruvate (R00200, EC 2.7.1.40). Catalysed by pyruvate kinase: pyk (ACEN41_01470).
- Pyruvate <=> Acetyl-CoA. 2 Reduced ferredoxin + Acetyl-CoA + CO2 + 2 H+ <=> 2 Oxidized ferredoxin + Pyruvate + CoA (R01196, EC 1.2.7.1, 1.2.7.11). Catalysed by 2-oxoglutarate/2-oxoacid ferredoxin oxidoreductase subunit alpha: ACEN41_02180; 2-oxoglutarate/2-oxoacid ferredoxin oxidoreductase subunit beta: ACEN41_02185; pyruvate-ferredoxin/flavodoxin oxidoreductase: nifJ (ACEN41_06440).
- 4-Coumarate <=> 4-Hydroxystyrene. 4-Coumarate <=> 4-Hydroxystyrene + CO2 (R02952, EC 4.1.1.102). Catalysed by flavin prenyltransferase: ACEN41_03270.
- L-Tyrosine <=> 3-(4-Hydroxyphenyl)pyruvate. L-Tyrosine + 2-Oxoglutarate <=> 3-(4-Hydroxyphenyl)pyruvate + L-Glutamate (R00734, EC 2.6.1.1, 2.6.1.9). Catalysed by aspartate aminotransferase: ACEN41_03245; histidinol-phosphate aminotransferase: hisC.
- Dimethylallyl diphosphate <=> tRNA containing 6-isopentenyladenosine. Dimethylallyl diphosphate + tRNA adenine <=> Diphosphate + tRNA containing 6-isopentenyladenosine (R01122, EC 2.5.1.75). Catalysed by tRNA dimethylallyltransferase: miaA (ACEN41_00555).
- Chorismate <=> 3-[(1-Carboxyvinyl)oxy]benzoate. Chorismate <=> 3-[(1-Carboxyvinyl)oxy]benzoate + H2O (R10666, EC 4.2.1.151). Catalysed by chorismate dehydratase: ACEN41_05610.
- 3-[(1-Carboxyvinyl)oxy]benzoate <=> 6-Amino-6-deoxyfutalosine. S-Adenosyl-L-methionine + 3-[(1-Carboxyvinyl)oxy]benzoate + H2O <=> 6-Amino-6-deoxyfutalosine + L-Methionine + HCO3- (R10667, EC 2.5.1.120). Catalysed by aminodeoxyfutalosine synthase: mqnE (ACEN41_05885).
- Cyclic dehypoxanthine futalosine <=> 1,4-Dihydroxy-6-naphthoate. Cyclic dehypoxanthine futalosine <=> 1,4-Dihydroxy-6-naphthoate + Glycerone (R08589, EC 4.1.99.29). Catalysed by 5,8-dihydroxy-2-naphthoate synthase: ACEN41_07250.
- 2-Oxoglutarate <=> Succinyl-CoA. 2 Reduced ferredoxin + Succinyl-CoA + CO2 + 2 H+ <=> 2 Oxidized ferredoxin + 2-Oxoglutarate + CoA (R01197, EC 1.2.7.11, 1.2.7.3). Catalysed by 2-oxoglutarate/2-oxoacid ferredoxin oxidoreductase subunit alpha: ACEN41_02180; 2-oxoglutarate/2-oxoacid ferredoxin oxidoreductase subunit beta: ACEN41_02185; 2-oxoglutarate ferredoxin oxidoreductase subunit gamma: ACEN41_02190.
- L-Glutamate <=> 2-Oxoglutarate. 2 L-Glutamate + NADP+ <=> L-Glutamine + 2-Oxoglutarate + NADPH + H+ (R00114, EC 1.4.1.13). Catalysed by glutamate synthase (NADPH) large chain: gltB (ACEN41_07590).
- N-Acetyl-L-glutamate <=> N-Acetyl-L-glutamate 5-phosphate. ATP + N-Acetyl-L-glutamate <=> ADP + N-Acetyl-L-glutamate 5-phosphate (R02649, EC 2.7.2.8). Catalysed by acetylglutamate kinase: argB (ACEN41_00710).
- Uroporphyrinogen I <=> Coproporphyrinogen I. Uroporphyrinogen I <=> Coproporphyrinogen I + 4 CO2 (R04972, EC 4.1.1.37). Catalysed by uroporphyrinogen decarboxylase: hemE.
- 3-Phospho-D-glycerate <=> 3-Phospho-D-glyceroyl phosphate. ATP + 3-Phospho-D-glycerate <=> ADP + 3-Phospho-D-glyceroyl phosphate (R01512, EC 2.7.2.3). Catalysed by phosphoglycerate kinase: pgk (ACEN41_06015).
- 3-Phospho-D-glycerate <=> 3-Phosphonooxypyruvate. 3-Phospho-D-glycerate + NAD+ <=> 3-Phosphonooxypyruvate + NADH + H+ (R01513, EC 1.1.1.95). Catalysed by D-3-phosphoglycerate dehydrogenase / 2-oxoglutarate reductase: serA (ACEN41_03755).
- L-Serine <=> Pyruvate. L-Serine <=> Pyruvate + Ammonia (R00220, EC 4.3.1.17, 4.3.1.19). Catalysed by L-serine dehydratase: ACEN41_07040; threonine dehydratase: ilvA (ACEN41_03525).
- L-Serine <=> O-Phospho-L-serine. O-Phospho-L-serine + H2O <=> L-Serine + Orthophosphate (R00582, EC 3.1.3.3). Catalysed by phosphoserine phosphatase: serB (ACEN41_00950).
- O-Phospho-L-serine <=> 3-Phosphonooxypyruvate. O-Phospho-L-serine + 2-Oxoglutarate <=> 3-Phosphonooxypyruvate + L-Glutamate (R04173, EC 2.6.1.52). Catalysed by phosphoserine aminotransferase: serC (ACEN41_01170).
- 2-(2'-Methylthio)ethylmalic acid <=> 3-(2'-Methylthio)ethylmalic acid (R08620, EC 4.2.1.170). Catalysed by 3-isopropylmalate/(R)-2-methylmalate dehydratase large subunit: leuC.
- 2-Oxo-5-methylthiopentanoic acid <=> Homomethionine. 2-Oxo-5-methylthiopentanoic acid + L-Amino acid <=> Homomethionine + 2-Oxo acid (R08622, EC 2.6.1.-). Catalysed by branched-chain amino acid aminotransferase: ilvE.
- L-Homocysteine <=> L-Methionine. 5-Methyltetrahydropteroyltri-L-glutamate + L-Homocysteine <=> Tetrahydropteroyltri-L-glutamate + L-Methionine (R04405, EC 2.1.1.14). Catalysed by 5-methyltetrahydropteroyltriglutamate--homocysteine methyltransferase: metE (ACEN41_05210).
- 2-Phospho-D-glycerate <=> Phosphoenolpyruvate. 2-Phospho-D-glycerate <=> Phosphoenolpyruvate + H2O (R00658, EC 4.2.1.11). Catalysed by enolase 1/2/3: eno (ACEN41_07240).
- 2-Phospho-D-glycerate <=> 3-Phospho-D-glycerate (R01518, EC 5.4.2.12). Catalysed by 2,3-bisphosphoglycerate-independent phosphoglycerate mutase: gpmI (ACEN41_01705).
- Ammonia <=> L-Glutamine. L-Glutamine + H2O <=> L-Glutamate + Ammonia (R00256, EC 6.3.5.5). Catalysed by carbamoyl-phosphate synthase large subunit: carB; carbamoyl-phosphate synthase small subunit: carA.
- L-Proline <=> (S)-1-Pyrroline-5-carboxylate. L-Proline + NAD+ <=> (S)-1-Pyrroline-5-carboxylate + NADH + H+ (R01248, EC 1.5.1.2). Catalysed by pyrroline-5-carboxylate reductase: ACEN41_04640.
- L-Proline <=> (S)-1-Pyrroline-5-carboxylate. L-Proline + NADP+ <=> (S)-1-Pyrroline-5-carboxylate + NADPH + H+ (R01251, EC 1.5.1.2). Catalysed by pyrroline-5-carboxylate reductase: ACEN41_04640.
- L-Proline <=> (S)-1-Pyrroline-5-carboxylate. L-Proline + Quinone <=> (S)-1-Pyrroline-5-carboxylate + Hydroquinone (R01253, EC 1.5.5.2). Catalysed by RHH-type transcriptional regulator, proline utilization regulon repressor / proline dehydrogenase / delta 1-pyrroline-5-carboxylate dehydrogenase: ACEN41_06585.
- CDP-diacylglycerol <=> Phosphatidylserine. CDP-diacylglycerol + L-Serine <=> CMP + Phosphatidylserine (R01800, EC 2.7.8.8). Catalysed by CDP-diacylglycerol---serine O-phosphatidyltransferase: pssA (ACEN41_04815).
- Phosphatidate <=> CDP-diacylglycerol. CTP + Phosphatidate <=> Diphosphate + CDP-diacylglycerol (R01799, EC 2.7.7.41). Catalysed by phosphatidate cytidylyltransferase: ACEN41_05790.
- ADP <=> ATP. ATP + NDP <=> ADP + Nucleoside triphosphate (R00331, EC 2.7.4.6). Catalysed by nucleoside-diphosphate kinase: ndk (ACEN41_01195).
- N-Acetyl-L-glutamate 5-semialdehyde <=> N-Acetyl-L-glutamate 5-phosphate. N-Acetyl-L-glutamate 5-semialdehyde + Orthophosphate + NADP+ <=> N-Acetyl-L-glutamate 5-phosphate + NADPH + H+ (R03443, EC 1.2.1.38). Catalysed by N-acetyl-gamma-glutamyl-phosphate reductase: argC (ACEN41_00700).
- sn-Glycerol 3-phosphate <=> Glycerone phosphate. sn-Glycerol 3-phosphate + NAD+ <=> Glycerone phosphate + NADH + H+ (R00842, EC 1.1.1.94). Catalysed by glycerol-3-phosphate dehydrogenase (NAD(P)+): ACEN41_05190.
- sn-Glycerol 3-phosphate <=> Glycerone phosphate. sn-Glycerol 3-phosphate + NADP+ <=> Glycerone phosphate + NADPH + H+ (R00844, EC 1.1.1.94). Catalysed by glycerol-3-phosphate dehydrogenase (NAD(P)+): ACEN41_05190.
- sn-Glycerol 3-phosphate <=> 1-Acyl-sn-glycerol 3-phosphate. Acyl phosphate + sn-Glycerol 3-phosphate <=> 1-Acyl-sn-glycerol 3-phosphate + Orthophosphate (R12241, EC 2.3.1.275). Catalysed by acyl phosphate:glycerol-3-phosphate acyltransferase: plsY (ACEN41_01305).
- D-Ribulose 5-phosphate <=> D-Xylulose 5-phosphate (R01529, EC 5.1.3.1). Catalysed by ribulose-phosphate 3-epimerase: rpe (ACEN41_01755).
- D-Fructose 1,6-bisphosphate <=> Glycerone phosphate + D-Glyceraldehyde 3-phosphate (R01068, EC 4.1.2.13). Catalysed by fructose-bisphosphate aldolase, class II: fbaA (ACEN41_02550).
- D-Glyceraldehyde 3-phosphate <=> Glycerone phosphate (R01015, EC 5.3.1.1). Catalysed by triosephosphate isomerase (TIM): ACEN41_06010.
- D-Glyceraldehyde 3-phosphate <=> 3-Phospho-D-glyceroyl phosphate. D-Glyceraldehyde 3-phosphate + Orthophosphate + NAD+ <=> 3-Phospho-D-glyceroyl phosphate + NADH + H+ (R01061, EC 1.2.1.12). Catalysed by glyceraldehyde 3-phosphate dehydrogenase (phosphorylating): gap (ACEN41_06020).
- D-Glyceraldehyde 3-phosphate + D-Fructose 6-phosphate <=> D-Erythrose 4-phosphate + D-Xylulose 5-phosphate. D-Fructose 6-phosphate + D-Glyceraldehyde 3-phosphate <=> D-Erythrose 4-phosphate + D-Xylulose 5-phosphate (R01067, EC 2.2.1.1). Catalysed by transketolase: tkt (ACEN41_07145).
- D-Glyceraldehyde 3-phosphate + Sedoheptulose 7-phosphate <=> D-Xylulose 5-phosphate + D-Ribose 5-phosphate. Sedoheptulose 7-phosphate + D-Glyceraldehyde 3-phosphate <=> D-Ribose 5-phosphate + D-Xylulose 5-phosphate (R01641, EC 2.2.1.1). Catalysed by transketolase: tkt.
- D-Ribose 5-phosphate <=> 5-Phospho-alpha-D-ribose 1-diphosphate. ATP + D-Ribose 5-phosphate <=> AMP + 5-Phospho-alpha-D-ribose 1-diphosphate (R01049, EC 2.7.6.1). Catalysed by ribose-phosphate pyrophosphokinase: ACEN41_03910.
- D-Ribose 5-phosphate <=> D-Ribulose 5-phosphate (R01056, EC 5.3.1.6). Catalysed by ribose 5-phosphate isomerase B: rpiB (ACEN41_03945).
- D-Fructose 6-phosphate <=> D-Fructose 1,6-bisphosphate. D-Fructose 1,6-bisphosphate + H2O <=> D-Fructose 6-phosphate + Orthophosphate (R00762, EC 3.1.3.11). Catalysed by fructose-1,6-bisphosphatase I: ACEN41_03575.
- Indole <=> L-Tryptophan. L-Serine + Indole <=> L-Tryptophan + H2O (R00674, EC 4.2.1.20). Catalysed by tryptophan synthase alpha chain: trpA; tryptophan synthase beta chain: trpB.
- L-Arginine <=> Agmatine. L-Arginine <=> Agmatine + CO2 (R00566, EC 4.1.1.19). Catalysed by arginine decarboxylase: speA (ACEN41_03250).
- Agmatine <=> N1-[(S)-3-amino-3-carboxypropyl]agmatine. N1-[(S)-3-amino-3-carboxypropyl]agmatine + NADP+ + H2O <=> Agmatine + L-Aspartate 4-semialdehyde + NADPH + H+ (R13291, EC 1.5.1.55). Catalysed by carboxyaminopropylagmatine dehydrogenase: ACEN41_00580.
- N1-[(S)-3-amino-3-carboxypropyl]agmatine <=> N1-(3-Aminopropyl)agmatine. N1-[(S)-3-amino-3-carboxypropyl]agmatine <=> N1-(3-Aminopropyl)agmatine + CO2 (R13284, EC 4.1.1.127). Catalysed by carboxyaminopropylagmatine decarboxylase: nspC (ACEN41_06640).
- Isocitrate <=> Oxalosuccinate. Isocitrate + NADP+ <=> Oxalosuccinate + NADPH + H+ (R01899, EC 1.1.1.42). Catalysed by isocitrate dehydrogenase: ACEN41_02155.
- Oxalosuccinate <=> 2-Oxoglutarate. Oxalosuccinate <=> 2-Oxoglutarate + CO2 (R00268, EC 1.1.1.42). Catalysed by isocitrate dehydrogenase: ACEN41_02155.
- (S)-Malate <=> Fumarate. (S)-Malate <=> Fumarate + H2O (R01082, EC 4.2.1.2). Catalysed by fumarate hydratase, class II: fumC (ACEN41_05870).
- D-Glucose 1-phosphate <=> alpha-D-Glucose 6-phosphate (R00959, EC 5.4.2.2). Catalysed by phosphomannomutase / phosphoglucomutase: ACEN41_06035.
- alpha-D-Glucose 6-phosphate <=> beta-D-Glucose 6-phosphate (R02739, EC 5.3.1.9). Catalysed by glucose-6-phosphate isomerase: ACEN41_06695.
- alpha-D-Glucose 6-phosphate <=> beta-D-Fructose 6-phosphate (R02740, EC 5.3.1.9). Catalysed by glucose-6-phosphate isomerase: ACEN41_06695.
- alpha-D-Glucose 6-phosphate <=> D-Fructose 6-phosphate (R13199, EC 5.3.1.9). Catalysed by glucose-6-phosphate isomerase: ACEN41_06695.
- D-Glucose 1-phosphate <=> D-Glucose 6-phosphate (R08639, EC 5.4.2.2). Catalysed by phosphomannomutase / phosphoglucomutase: ACEN41_06035.
- D-Glucose 6-phosphate <=> D-Fructose 6-phosphate (R00771, EC 5.3.1.9). Catalysed by glucose-6-phosphate isomerase: ACEN41_06695.
- L-Homoserine <=> O-Succinyl-L-homoserine. Succinyl-CoA + L-Homoserine <=> CoA + O-Succinyl-L-homoserine (R01777, EC 2.3.1.46). Catalysed by homoserine O-succinyltransferase/O-acetyltransferase: metA (ACEN41_07510).
- Succinate <=> Succinyl-CoA. ATP + Succinate + CoA <=> ADP + Orthophosphate + Succinyl-CoA (R00405, EC 6.2.1.5). Catalysed by succinyl-CoA synthetase alpha subunit: sucD (ACEN41_02170); succinyl-CoA synthetase beta subunit: sucC (ACEN41_02165).
- L-Threonine <=> 2-Oxobutanoate. L-Threonine <=> 2-Oxobutanoate + Ammonia (R00996, EC 4.3.1.19). Catalysed by threonine dehydratase: ilvA.
- Aminofructose 6-phosphate <=> Iminoerythrose 4-phosphate. Aminofructose 6-phosphate + D-Ribose 5-phosphate <=> Iminoerythrose 4-phosphate + Sedoheptulose 7-phosphate (R06590, EC 2.2.1.1). Catalysed by transketolase: tkt.
- IMP <=> 1-(5'-Phosphoribosyl)-5-formamido-4-imidazolecarboxamide. IMP + H2O <=> 1-(5'-Phosphoribosyl)-5-formamido-4-imidazolecarboxamide (R01127, EC 3.5.4.10). Catalysed by phosphoribosylaminoimidazolecarboxamide formyltransferase / IMP cyclohydrolase: purH (ACEN41_04105).
- Xanthosine 5'-phosphate <=> Xanthosine. Xanthosine 5'-phosphate + H2O <=> Xanthosine + Orthophosphate (R02719, EC 3.1.3.5). Catalysed by 5'/3'-nucleotidase: surE (ACEN41_01020).
- L-Asparagine <=> L-Aspartate. L-Asparagine + H2O <=> L-Aspartate + Ammonia (R00485, EC 3.5.1.1). Catalysed by L-asparaginase: ACEN41_07670.
- Ethanol <=> Acetaldehyde. Ethanol + NADP+ <=> Acetaldehyde + NADPH + H+ (R00746, EC 1.1.1.2). Catalysed by alcohol dehydrogenase (NADP+): ACEN41_06730.
- 5-Phosphoribosylamine <=> 5-Phospho-alpha-D-ribose 1-diphosphate. 5-Phosphoribosylamine + Diphosphate + L-Glutamate <=> L-Glutamine + 5-Phospho-alpha-D-ribose 1-diphosphate + H2O (R01072, EC 2.4.2.14). Catalysed by amidophosphoribosyltransferase: purF (ACEN41_00650).
- L-Leucine <=> 4-Methyl-2-oxopentanoate. L-Leucine + 2-Oxoglutarate <=> 4-Methyl-2-oxopentanoate + L-Glutamate (R01090, EC 2.6.1.42). Catalysed by branched-chain amino acid aminotransferase: ilvE.
- Apo-[acyl-carrier protein] <=> Acyl-carrier protein. CoA + Apo-[acyl-carrier protein] <=> Adenosine 3',5'-bisphosphate + Acyl-carrier protein (R01625, EC 2.7.8.7). Catalysed by holo-[acyl-carrier protein] synthase: acpS (ACEN41_06045).
- 5-Phosphoribosylamine <=> 5'-Phosphoribosylglycinamide. ATP + 5-Phosphoribosylamine + Glycine <=> ADP + Orthophosphate + 5'-Phosphoribosylglycinamide (R04144, EC 6.3.4.13). Catalysed by phosphoribosylamine---glycine ligase: purD (ACEN41_05445).
- 5'-Phosphoribosyl-N-formylglycinamide <=> 2-(Formamido)-N1-(5'-phosphoribosyl)acetamidine. ATP + 5'-Phosphoribosyl-N-formylglycinamide + L-Glutamine + H2O <=> ADP + Orthophosphate + 2-(Formamido)-N1-(5'-phosphoribosyl)acetamidine + L-Glutamate (R04463, EC 6.3.5.3). Catalysed by phosphoribosylformylglycinamidine synthase subunit PurS: purS (ACEN41_02090); phosphoribosylformylglycinamidine synthase subunit PurL: purL (ACEN41_04115).
- 2-(Formamido)-N1-(5'-phosphoribosyl)acetamidine <=> Aminoimidazole ribotide. ATP + 2-(Formamido)-N1-(5'-phosphoribosyl)acetamidine <=> ADP + Orthophosphate + Aminoimidazole ribotide (R04208, EC 6.3.3.1). Catalysed by phosphoribosylformylglycinamidine cyclo-ligase: purM (ACEN41_06665).
- 1-(5-Phospho-D-ribosyl)-5-amino-4-imidazolecarboxylate <=> 1-(5'-Phosphoribosyl)-5-amino-4-(N-succinocarboxamide)-imidazole. ATP + 1-(5-Phospho-D-ribosyl)-5-amino-4-imidazolecarboxylate + L-Aspartate <=> ADP + Orthophosphate + 1-(5'-Phosphoribosyl)-5-amino-4-(N-succinocarboxamide)-imidazole (R04591, EC 6.3.2.6). Catalysed by phosphoribosylaminoimidazole-succinocarboxamide synthase: purC (ACEN41_02085).
- 1-(5'-Phosphoribosyl)-5-amino-4-(N-succinocarboxamide)-imidazole <=> 1-(5'-Phosphoribosyl)-5-amino-4-imidazolecarboxamide. 1-(5'-Phosphoribosyl)-5-amino-4-(N-succinocarboxamide)-imidazole <=> Fumarate + 1-(5'-Phosphoribosyl)-5-amino-4-imidazolecarboxamide (R04559, EC 4.3.2.2). Catalysed by adenylosuccinate lyase: purB (ACEN41_07640).
- 1-(5'-Phosphoribosyl)-5-amino-4-imidazolecarboxamide <=> 1-(5'-Phosphoribosyl)-5-formamido-4-imidazolecarboxamide. 10-Formyltetrahydrofolate + 1-(5'-Phosphoribosyl)-5-amino-4-imidazolecarboxamide <=> Tetrahydrofolate + 1-(5'-Phosphoribosyl)-5-formamido-4-imidazolecarboxamide (R04560, EC 2.1.2.3). Catalysed by phosphoribosylaminoimidazolecarboxamide formyltransferase / IMP cyclohydrolase: purH.
- UDP-glucose <=> D-Glucose 1-phosphate. UTP + D-Glucose 1-phosphate <=> Diphosphate + UDP-glucose (R00289, EC 2.7.7.9). Catalysed by UTP--glucose-1-phosphate uridylyltransferase: galU (ACEN41_06700).

Other genes on the map
- plsX (ACEN41_01180): phosphate acyltransferase PlsX [K03621; EC 2.3.1.274]
- ACEN41_04085: N-carbamoylputrescine amidase [K12251; EC 3.5.1.53]

Name of this pathway: Biosynthesis of secondary metabolites - Campylobacter bilis
KEGG pathway cbii01110

Modules complete in this genome
- Valine/isoleucine biosynthesis, pyruvate => valine / 2-oxobutanoate => isoleucine (M00019)
- Threonine biosynthesis, aspartate => homoserine => threonine (M00018)
- Leucine biosynthesis, 2-oxoisovalerate => 2-oxoisocaproate (M00432)
